# Pentose and glucuronate interconversions - Streptococcus suis 05ZYH33 (serotype 2)
KEGG pathway ssu00040
Organism: Streptococcus suis 05ZYH33 (serotype 2) (Prokaryotes > Bacteria > Bacilli > Streptococcus)
Genes are placed on KEGG's reference pathway by orthology. The organism may not use every step.
Class: Metabolism > Carbohydrate metabolism

Reactions:
  beta-D-Glucuronoside => D-Glucuronate. H2O + beta-D-Glucuronoside <=> D-Glucuronate + Alcohol (R01478, EC 3.2.1.31). Catalysed by beta-glucuronidase: SSU05_1163.
  D-Glucose 1-phosphate => UDP-glucose. UTP + D-Glucose 1-phosphate <=> Diphosphate + UDP-glucose (R00289, EC 2.7.7.9). Catalysed by UTP--glucose-1-phosphate uridylyltransferase: SSU05_2041.
  D-Glucuronate <=> D-Fructuronate (R01482, EC 5.3.1.12). Catalysed by glucuronate isomerase: SSU05_1159.
  D-Mannonate <=> 2-Dehydro-3-deoxy-D-gluconate. D-Mannonate <=> 2-Dehydro-3-deoxy-D-gluconate + H2O (R05606, EC 4.2.1.8). Catalysed by mannonate dehydratase: SSU05_1157.
  D-Galacturonate <=> D-Tagaturonate (R01983, EC 5.3.1.12). Catalysed by glucuronate isomerase: SSU05_1159.
  3-Dehydro-L-gulonate 6-phosphate => L-Xylulose 5-phosphate. 3-Dehydro-L-gulonate 6-phosphate + H+ <=> L-Xylulose 5-phosphate + CO2 (R07125, EC 4.1.1.85). Catalysed by 3-dehydro-L-gulonate-6-phosphate decarboxylase: SSU05_2060.
  D-Ribulose 5-phosphate <=> D-Xylulose 5-phosphate (R01529, EC 5.1.3.1). Catalysed by ribulose-phosphate 3-epimerase: SSU05_1993.
  L-Ribulose 5-phosphate <=> L-Xylulose 5-phosphate (R03244, EC 5.1.3.22). Catalysed by L-ribulose-5-phosphate 3-epimerase: SSU05_2059.
  L-Ribulose 5-phosphate <=> D-Xylulose 5-phosphate (R05850, EC 5.1.3.4). Catalysed by L-ribulose-5-phosphate 4-epimerase: SSU05_2058.
